One subsystem of Lactobacillus rhamnosus LRHMDP3 (Tjmoutinho/Lactobacillus), a genome-scale metabolic model of Lacticaseibacillus rhamnosus LRHMDP3: 15 reactions and 17 genes.
The model file names no subsystems; reactions are grouped by the subsystem or pathway that their identifiers have in BiGG, VMH, KEGG or MetaCyc, so a group may be only a fragment of its pathway.

1. ATP:L-arabinose 1-phosphotransferase, EC 2.7.1.46
   ATP + L-Arabinose ⇌ ADP + H+ + beta-L-Arabinose 1-phosphate  (cytosol)
   Genes: 1203259_._4_._peg_._1252 or 1203259_._4_._peg_._1258

2. CDP-3,6-dideoxy-D-glucose 2-epimerase, EC 5.1.3.10
   CDPparatose ⇌ CDPtyvelose  (cytosol)
   Genes: 1203259_._4_._peg_._2618

3. N-Acetyl-D-glucosamine 1-phosphate 1,6-phosphomutase, EC 5.4.2.3
   N-Acetyl-D-glucosamine 6-phosphate ⇌ N-Acetyl-D-glucosamine1-phosphate  (cytosol)
   Genes: 1203259_._4_._peg_._2295

4. UTP:N-acetyl-alpha-D-glucosamine-1-phosphate uridylyltransferase, EC 2.7.7.23
   UTP + N-Acetyl-D-glucosamine1-phosphate ⇌ PPi + UDP-N-acetylglucosamine  (cytosol)
   Genes: (1203259_._4_._peg_._1850 and 1203259_._4_._peg_._1850) or 1203259_._4_._peg_._2592

5. UDP-N-acetyl-D-glucosamine 2-epimerase, EC 3.2.1.183, 5.1.3.14
   H2O + UDP-N-acetylglucosamine → UDP + N-Acetyl-D-mannosamine  (cytosol)
   Genes: 1203259_._4_._peg_._2618

6. UDP-N-acetyl-D-glucosamine 4-epimerase, EC 5.1.3.2, 5.1.3.7
   UDP-N-acetylglucosamine ⇌ UDP-N-acetyl-D-galactosamine  (cytosol)
   Genes: 1203259_._4_._peg_._2613 or 1203259_._4_._peg_._938

7. UDP-N-acetyl-D-glucosamine 2-epimerase, EC 5.1.3.14
   UDP-N-acetylglucosamine ⇌ UDP-N-acetyl-D-mannosamine  (cytosol)
   Genes: 1203259_._4_._peg_._2618

8. Phosphoenolpyruvate:UDP-N-acetyl-D-glucosamine 1-carboxyvinyl-transferase, EC 2.5.1.7
   UDP-N-acetylglucosamine + Phosphoenolpyruvate ⇌ Phosphate + UDP-N-acetylglucosamine enolpyruvate  (cytosol)
   Genes: 1203259_._4_._peg_._1870

9. UDP-N-acetylmuramate:NADP+ oxidoreductase, EC 1.1.1.158, 1.3.1.98
   NADP + UDP-MurNAc ⇌ NADPH + H+ + UDP-N-acetylglucosamine enolpyruvate  (cytosol)
   Genes: 1203259_._4_._peg_._1395

10. N-Acetyl-D-glucosamine-6-phosphate amidohydrolase, EC 3.5.1.25
   H2O + N-Acetyl-D-glucosamine 6-phosphate ⇌ Acetate + D-Glucosamine phosphate  (cytosol)
   Genes: 1203259_._4_._peg_._2315 or 1203259_._4_._peg_._2543

11. D-glucosamine-6-phosphate aminohydrolase (ketol isomerizing), EC 3.5.99.6
   H2O + D-Glucosamine phosphate → NH3 + D-fructose-6-phosphate  (cytosol)
   Genes: 1203259_._4_._peg_._2525

12. D-Glucosamine 1-phosphate 1,6-phosphomutase, EC 5.4.2.10
   D-Glucosamine1-phosphate ⇌ D-Glucosamine phosphate  (cytosol)
   Genes: 1203259_._4_._peg_._1380 or 1203259_._4_._peg_._1447

13. UDP-glucose 4,6-hydro-lyase (UDP-4-dehydro-6-deoxy-D-glucose-forming), EC 4.2.1.76
   UDP-glucose ⇌ H2O + UDP-4-oxo-6-deoxy-D-glucose  (cytosol)
   Genes: 1203259_._4_._peg_._636

14. Acetyl-CoA:D-glucosamine-1-phosphate N-acetyltransferase, EC 2.3.1.157
   Acetyl-CoA + D-Glucosamine1-phosphate → CoA + H+ + N-Acetyl-D-glucosamine1-phosphate  (cytosol)
   Genes: 1203259_._4_._peg_._1850 and 1203259_._4_._peg_._1850

15. ATP:D-galacturonate 1-phosphotransferase, EC 2.7.1.44
   ATP + D-Galacturonate ⇌ ADP + H+ + D-Galacturonate 1-phosphate  (cytosol)
   Genes: 1203259_._4_._peg_._91

Genes: 1203259_._4_._peg_._1252, 1203259_._4_._peg_._1258, 1203259_._4_._peg_._2618, 1203259_._4_._peg_._2613, 1203259_._4_._peg_._938, 1203259_._4_._peg_._2295, 1203259_._4_._peg_._2315, 1203259_._4_._peg_._2543, 1203259_._4_._peg_._2525, 1203259_._4_._peg_._636, 1203259_._4_._peg_._1395, 1203259_._4_._peg_._1870, 1203259_._4_._peg_._1850, 1203259_._4_._peg_._91, 1203259_._4_._peg_._1380, 1203259_._4_._peg_._1447, 1203259_._4_._peg_._2592

Subsystem: Amino sugar and nucleotide sugar metabolism